One subsystem of Path2Models BMID000000142820, a genome-scale metabolic model of Thalassolituus oleivorans MIL-1: 17 reactions and 16 genes.
The model assigns no subsystems; reactions are grouped by the KEGG pathway of their KEGG reaction, so a group may be only a fragment of its pathway. Arrows are two-way because the pipeline did not curate directions.

reaction | equation | compartment | EC | gene rule | PMID
D-fructose-1,6-bisphosphate D-glyceraldehyde-3-phosphate-lyase (glycerone-phosphate-forming) | D-fructofuranose 1,6-bisphosphate(4-) ⇌ D-glyceraldehyde 3-phosphate + glycerone phosphate | intracellular | 4.1.2.13 | fba | -
2-dehydro-3-deoxy-D-gluconate-6-phosphate D-glyceraldehyde-3-phosphate-lyase | pyruvate + D-glyceraldehyde 3-phosphate ⇌ 2-dehydro-3-deoxy-6-phosphonato-D-gluconate(3-) | intracellular | 4.1.2.-, 4.1.2.14 | eda | -
6-Phospho-D-gluconate hydro-lyase(2-dehydro-3-deoxy-6-phospho-D-gluconate-forming) | H2O + 2-dehydro-3-deoxy-6-phosphonato-D-gluconate(3-) ⇌ 6-phosphonatooxy-D-gluconate | intracellular | 4.2.1.12 | edd | -
6-Phospho-D-glucono-1,5-lactone lactonohydrolase | H2O + 6-O-phosphono-D-glucono-1,5-lactone ⇌ H(+) + 6-phosphonatooxy-D-gluconate | intracellular | 3.1.1.31 | pgl | -
Sedoheptulose-7-phosphate:D-glyceraldehyde-3-phosphate glycolaldehyde transferase | sedoheptulose 7-phosphate(2-) + D-glyceraldehyde 3-phosphate ⇌ D-xylulose 5-phosphate(2-) + D-ribose 5-phosphate | intracellular | 2.2.1.1 | tkt | -
ATP:D-ribose-5-phosphate diphosphotransferase | H(+) + AMP + 5-phosphoribosyl diphosphate ⇌ ATP + D-ribose 5-phosphate | intracellular | 2.7.6.1 | TOL_RS04020 or TOL_RS13050 | -
D-ribose-5-phosphate aldose-ketose-isomerase | D-ribulose 5-phosphate(2-) ⇌ D-ribose 5-phosphate | intracellular | 5.3.1.20, 5.3.1.6 | rpiA | -
D-Ribose 1,5-phosphomutase | alpha-D-ribose 1-phosphate(2-) ⇌ D-ribose 5-phosphate | intracellular | 5.4.2.2, 5.4.2.7 | TOL_RS19200 or pgm | -
D-Ribulose-5-phosphate 3-epimerase | D-xylulose 5-phosphate(2-) ⇌ D-ribulose 5-phosphate(2-) | intracellular | 5.1.3.1 | rpe | -
D-Fructose 6-phosphate:D-glyceraldehyde-3-phosphate glycolaldehyde transferase | D-xylulose 5-phosphate(2-) + D-erythrose 4-phosphate(2-) ⇌ D-glyceraldehyde 3-phosphate + beta-D-fructofuranose 6-phosphate(2-) | intracellular | 2.2.1.1 | tkt | -
sedoheptulose-7-phosphate:D-glyceraldehyde-3-phosphate glyceronetransferase | D-erythrose 4-phosphate(2-) + beta-D-fructofuranose 6-phosphate(2-) ⇌ sedoheptulose 7-phosphate(2-) + D-glyceraldehyde 3-phosphate | intracellular | 2.2.1.2 | tal | -
D-Fructose-1,6-bisphosphate 1-phosphohydrolase | H2O + D-fructofuranose 1,6-bisphosphate(4-) ⇌ beta-D-fructofuranose 6-phosphate(2-) + phosphate | intracellular | 3.1.3.11 | TOL_RS03235 | -
alpha-D-Glucose 6-phosphate ketol-isomerase | beta-D-fructofuranose 6-phosphate(2-) ⇌ alpha-D-glucose 6-phosphate(2-) | intracellular | 5.3.1.9 | pgi | -
alpha-D-Glucose 6-phosphate ketol-isomerase | alpha-D-glucose 6-phosphate(2-) ⇌ beta-D-glucose 6-phosphate(2-) | intracellular | 5.1.3.15, 5.3.1.9 | pgi or TOL_RS11585 | -
D-glucose-6-phosphate:NADP+ 1-oxidoreductase | H(+) + 6-O-phosphono-D-glucono-1,5-lactone + NADPH ⇌ NADP(+) + beta-D-glucose 6-phosphate(2-) | intracellular | 1.1.1.49 | zwf | -
ATP:D-fructose-6-phosphate 1-phosphotransferase | H(+) + D-fructofuranose 1,6-bisphosphate(4-) + ADP ⇌ ATP + beta-D-fructofuranose 6-phosphate(2-) | intracellular | 2.7.1.11 | TOL_RS03235 | -
ADP:D-fructose-6-phosphate 1-phosphotransferase | H(+) + AMP + D-fructofuranose 1,6-bisphosphate(4-) ⇌ ADP + beta-D-fructofuranose 6-phosphate(2-) | intracellular | 2.7.1.146 | TOL_RS03235 | -

Subsystem: Pentose phosphate pathway